One subsystem of Path2Models BMID000000140480, a genome-scale metabolic model of Streptococcus suis ST3: 5 reactions and 5 genes.
The model assigns no subsystems; reactions are grouped by the KEGG pathway of their KEGG reaction, so a group may be only a fragment of its pathway. Arrows are two-way because the pipeline did not curate directions.

1. R07764, EC 4.2.1.134
   H2O + (2E)-Octadecenoyl-[acp] ⇌ 3-Hydroxyoctadecanoyl-[acp]  (intracellular)
   Genes: SSUST3_1635

2. R07763, EC 1.1.1.100
   H(+) + 3-Oxostearoyl-[acp] + NADPH ⇌ 3-Hydroxyoctadecanoyl-[acp] + NADP(+)  (intracellular)
   Genes: SSUST3_1431 or SSUST3_1638

3. R07759, EC 1.1.1.-, 1.1.1.211, 1.1.1.330
   H(+) + 3-oxooctadecanoyl-CoA(4-) + NADPH ⇌ 3-hydroxyoctadecanoyl-CoA(4-) + NADP(+)  (intracellular)
   Genes: SSUST3_1431 or SSUST3_1638

4. R07762, EC 2.3.1.179, 2.3.1.199, 2.3.1.41
   CO(2) + 3-Oxostearoyl-[acp] + holo-[acyl-carrier protein] ⇌ carboxyacetyl-[acyl-carrier protein] + palmitoyl-[acyl-carrier protein]  (intracellular)
   Genes: SSUST3_1637

5. R07765, EC 1.3.1.93
   H(+) + NADH(2-) + (2E)-Octadecenoyl-[acp] ⇌ Octadecanoyl-[acyl-carrier protein] + NAD(+)  (intracellular)
   Genes: SSUST3_1640

Genes: SSUST3_1635, SSUST3_1637, SSUST3_1431, SSUST3_1638, SSUST3_1640

Subsystem: Biosynthesis of unsaturated fatty acids